# Metabolic pathways - Nitrobacter hamburgensis (part 7 of 7)
KEGG pathway nha01100
Organism: Nitrobacter hamburgensis (Prokaryotes > Bacteria > Alphaproteobacteria > Nitrobacter)
Genes are placed on KEGG's reference pathway by orthology. The organism may not use every step.

## Further reactions
* Propanoate <=> Propanoyl-CoA. ATP + Propanoate + CoA <=> AMP + Diphosphate + Propanoyl-CoA (R00925, EC 6.2.1.1, 6.2.1.17). Catalysed by acetyl-CoA synthetase: Nham_0558, Nham_2555; propionyl-CoA synthetase: Nham_3748.
* Propanoate <=> Propanoyl phosphate. ATP + Propanoate <=> ADP + Propanoyl phosphate (R01353, EC 2.7.2.1, 2.7.2.15). Catalysed by acetate kinase: Nham_0865, Nham_1895; propionate kinase: Nham_4372.
* D-Tagatose 6-phosphate <=> D-Tagatose 1,6-bisphosphate. D-Tagatose 6-phosphate + ATP <=> D-Tagatose 1,6-bisphosphate + ADP (R03236, EC 2.7.1.11). Catalysed by ATP-dependent phosphofructokinase / diphosphate-dependent phosphofructokinase: Nham_0911.
* myo-Inositol 4-phosphate <=> myo-Inositol. myo-Inositol 4-phosphate + H2O <=> myo-Inositol + Orthophosphate (R01186, EC 3.1.3.25). Catalysed by myo-inositol-1(or 4)-monophosphatase: Nham_3181, Nham_3537.
* L-Noradrenaline <=> 3,4-Dihydroxymandelaldehyde. L-Noradrenaline + H2O + Oxygen <=> 3,4-Dihydroxymandelaldehyde + Ammonia + Hydrogen peroxide (R02532, EC 1.4.3.4). Catalysed by monoamine oxidase: Nham_0613.
* 3,4-Dihydroxymandelaldehyde <=> L-Adrenaline. L-Adrenaline + H2O + Oxygen <=> 3,4-Dihydroxymandelaldehyde + Methylamine + Hydrogen peroxide (R02919, EC 1.4.3.4). Catalysed by monoamine oxidase: Nham_0613.
* L-Metanephrine <=> 3-Methoxy-4-hydroxyphenylglycolaldehyde. L-Metanephrine + H2O + Oxygen <=> 3-Methoxy-4-hydroxyphenylglycolaldehyde + Hydrogen peroxide + Methylamine (R04894, EC 1.4.3.4). Catalysed by monoamine oxidase: Nham_0613.
* 3,4-Dihydroxymandelaldehyde <=> 3,4-Dihydroxyphenylethyleneglycol. 3,4-Dihydroxyphenylethyleneglycol + NAD+ <=> 3,4-Dihydroxymandelaldehyde + NADH + H+ (R04880, EC 1.1.1.1). Catalysed by S-(hydroxymethyl)glutathione dehydrogenase / alcohol dehydrogenase: Nham_2168; alcohol dehydrogenase, propanol-preferring: Nham_1916, Nham_2346.
* L-Normetanephrine <=> 3-Methoxy-4-hydroxyphenylglycolaldehyde. L-Normetanephrine + H2O + Oxygen <=> 3-Methoxy-4-hydroxyphenylglycolaldehyde + Ammonia + Hydrogen peroxide (R04893, EC 1.4.3.4). Catalysed by monoamine oxidase: Nham_0613.
* Creatinine <=> Creatine. Creatinine + H2O <=> Creatine (R01884, EC 3.5.2.10). Catalysed by creatinine amidohydrolase: Nham_0424.
* L-Glutamate 5-semialdehyde <=> L-Glutamate. L-Glutamate 5-semialdehyde + NAD+ + H2O <=> L-Glutamate + NADH + H+ (R00245, EC 1.2.1.88). Catalysed by RHH-type transcriptional regulator, proline utilization regulon repressor / proline dehydrogenase / delta 1-pyrroline-5-carboxylate dehydrogenase: Nham_3398.
* 3'-Phosphoadenylyl sulfate <=> Adenylyl sulfate. 3'-Phosphoadenylyl sulfate + H2O <=> Adenylyl sulfate + Orthophosphate (R00508, EC 3.1.3.7). Catalysed by 3'(2'), 5'-bisphosphate nucleotidase: Nham_3378.
* sn-Glycerol 3-phosphate <=> Glycerone phosphate. sn-Glycerol 3-phosphate + NAD+ <=> Glycerone phosphate + NADH + H+ (R00842, EC 1.1.1.94). Catalysed by glycerol-3-phosphate dehydrogenase (NAD(P)+): Nham_0560.
* sn-Glycerol 3-phosphate <=> Glycerone phosphate. sn-Glycerol 3-phosphate + NADP+ <=> Glycerone phosphate + NADPH + H+ (R00844, EC 1.1.1.94). Catalysed by glycerol-3-phosphate dehydrogenase (NAD(P)+): Nham_0560.
* sn-Glycerol 3-phosphate <=> Glycerol. ATP + Glycerol <=> ADP + sn-Glycerol 3-phosphate (R00847, EC 2.7.1.30). Catalysed by glycerol kinase: Nham_0360.
* sn-Glycerol 3-phosphate <=> Glycerone phosphate. sn-Glycerol 3-phosphate + FAD <=> Glycerone phosphate + FADH2 (R00848, EC 1.1.5.3). Catalysed by glycerol-3-phosphate dehydrogenase: Nham_1090.
* sn-Glycerol 3-phosphate <=> 1-Acyl-sn-glycerol 3-phosphate. Acyl phosphate + sn-Glycerol 3-phosphate <=> 1-Acyl-sn-glycerol 3-phosphate + Orthophosphate (R12241, EC 2.3.1.275). Catalysed by acyl phosphate:glycerol-3-phosphate acyltransferase: Nham_2284.
* 1,2-Diacyl-sn-glycerol <=> Phosphatidate. ATP + 1,2-Diacyl-sn-glycerol <=> ADP + Phosphatidate (R02240, EC 2.7.1.107). Catalysed by diacylglycerol kinase (ATP): Nham_1484.
* CDP-diacylglycerol <=> Phosphatidylglycerophosphate. CDP-diacylglycerol + sn-Glycerol 3-phosphate <=> CMP + Phosphatidylglycerophosphate (R01801, EC 2.7.8.5). Catalysed by CDP-diacylglycerol---glycerol-3-phosphate 3-phosphatidyltransferase: Nham_3145.
* CDP-diacylglycerol + Phosphatidylglycerol <=> Cardiolipin. Phosphatidylglycerol + CDP-diacylglycerol <=> Cardiolipin + CMP (R02030, EC 2.7.8.41). Catalysed by cardiolipin synthase (CMP-forming): Nham_2117.
* Cardiolipin <=> Phosphatidylglycerol. Phosphatidylglycerol + Phosphatidylethanolamine <=> Cardiolipin + Ethanolamine (R11062, EC 2.7.8.-). Catalysed by cardiolipin synthase C: Nham_0845.
* D-Glucose 6-phosphate <=> D-Glucose. ATP + D-Glucose <=> ADP + D-Glucose 6-phosphate (R00299, EC 2.7.1.2). Catalysed by glucokinase: Nham_4371.
* D-Glucose 6-phosphate <=> D-Fructose 6-phosphate (R00771, EC 5.3.1.9). Catalysed by transaldolase / glucose-6-phosphate isomerase: Nham_3269.
* D-Ornithine <=> 5-Amino-2-oxopentanoic acid. D-Ornithine + 2-Oxo acid <=> 5-Amino-2-oxopentanoic acid + D-Amino acid (R02459, EC 2.6.1.21). Catalysed by D-alanine transaminase: Nham_1840.
* Glutathione <=> Cys-Gly. Glutathione + H2O <=> Cys-Gly + L-Glutamate (R00494, EC 3.4.19.13). Catalysed by gamma-glutamyltranspeptidase / glutathione hydrolase: Nham_0191.
* Cys-Gly <=> Glycine + L-Cysteine. Cys-Gly + H2O <=> L-Cysteine + Glycine (R00899, EC 3.4.11.1). Catalysed by leucyl aminopeptidase: Nham_0384, Nham_2339.
* Glutathione <=> (5-L-Glutamyl)-L-amino acid. Glutathione + L-Amino acid <=> Cys-Gly + (5-L-Glutamyl)-L-amino acid (R01262, EC 2.3.2.2). Catalysed by gamma-glutamyltranspeptidase / glutathione hydrolase: Nham_0191.
* Glutathione <=> R-S-Glutathione. RX + Glutathione <=> Halide + R-S-Glutathione (R03522, EC 2.5.1.18). Catalysed by glutathione S-transferase: Nham_0039, Nham_0185, Nham_1101, Nham_2428.
* R-S-Glutathione <=> R-S-Cysteinylglycine. R-S-Glutathione + H2O <=> R-S-Cysteinylglycine + L-Glutamate (R03916, EC 2.3.2.2). Catalysed by gamma-glutamyltranspeptidase / glutathione hydrolase: Nham_0191.
* R-S-Cysteinylglycine <=> S-Substituted L-cysteine. R-S-Cysteinylglycine + H2O <=> S-Substituted L-cysteine + Glycine (R04951, EC 3.4.11.1). Catalysed by leucyl aminopeptidase: Nham_0384, Nham_2339.
* Glutathione disulfide <=> Glutathione. 2 Glutathione + NADP+ <=> Glutathione disulfide + NADPH + H+ (R00115, EC 1.8.1.7). Catalysed by glutathione reductase (NADPH): Nham_1482.
* Glutathione <=> 5-Oxoproline + Cys-Gly. Glutathione <=> Cys-Gly + 5-Oxoproline (R11861, EC 4.3.2.7). Catalysed by glutathione-specific gamma-glutamylcyclotransferase: Nham_0671.
* Glutathione disulfide <=> Glutathione. Hydrogen peroxide + 2 Glutathione <=> Glutathione disulfide + 2 H2O (R00274, EC 1.11.1.9). Catalysed by glutathione peroxidase: Nham_3267.
* Glutathione disulfide <=> Glutathione. 2 Glutathione + ROOH <=> Glutathione disulfide + H2O + ROH (R12578, EC 1.11.1.27). Catalysed by glutaredoxin/glutathione-dependent peroxiredoxin: Nham_3732.
* Nitroalkane <=> Nitrite. Ethylnitronate + Oxygen + Reduced FMN <=> Acetaldehyde + Nitrite + FMN + H2O (R00025, EC 1.13.12.16). Catalysed by nitronate monooxygenase: Nham_2278.
* ITP <=> IMP. ITP + H2O <=> IMP + Diphosphate (R00720, EC 3.6.1.66). Catalysed by XTP/dITP diphosphohydrolase: Nham_0150; nucleoside triphosphate diphosphatase: Nham_1845.
* ITP <=> IDP. ATP + IDP <=> ADP + ITP (R00722, EC 2.7.4.6). Catalysed by nucleoside-diphosphate kinase: Nham_2122.
* Ethanol <=> Acetaldehyde. Ethanol + NAD+ <=> Acetaldehyde + NADH + H+ (R00754, EC 1.1.1.1). Catalysed by S-(hydroxymethyl)glutathione dehydrogenase / alcohol dehydrogenase: Nham_2168; alcohol dehydrogenase, propanol-preferring: Nham_1916, Nham_2346; alcohol / (R,R)-butanediol / aldehyde dehydrogenase: Nham_2536.
* Dolichyl phosphate D-mannose <=> GDP-mannose + Dolichyl phosphate. GDP-mannose + Dolichyl phosphate <=> GDP + Dolichyl phosphate D-mannose (R01009, EC 2.4.1.83). Catalysed by dolichol-phosphate mannosyltransferase: Nham_2598.
* O-Acetyl-L-homoserine <=> L-Homocysteine. O-Acetyl-L-homoserine + Hydrogen sulfide <=> L-Homocysteine + Acetate (R01287, EC 2.5.1.49). Catalysed by O-acetylhomoserine (thiol)-lyase: Nham_2458.
* Acyl-[acyl-carrier protein] <=> trans-2,3-Dehydroacyl-[acyl-carrier protein]. Acyl-[acyl-carrier protein] + NADP+ <=> trans-2,3-Dehydroacyl-[acyl-carrier protein] + NADPH + H+ (R01404, EC 1.3.1.10). Catalysed by enoyl-[acyl-carrier protein] reductase I: Nham_0040, Nham_0866.
* Cob(I)alamin <=> Cobamide coenzyme. ATP + Cob(I)alamin <=> Triphosphate + Cobamide coenzyme (R01492, EC 2.5.1.17). Catalysed by cob(I)alamin adenosyltransferase: Nham_3482.
* Deoxycytidine <=> dCMP. dCMP + H2O <=> Deoxycytidine + Orthophosphate (R01664, EC 3.1.3.5, 3.1.3.89). Catalysed by 5'/3'-nucleotidase: Nham_1792; 5'-nucleotidase: Nham_4021.
* Butanoic acid <=> Butanoyl-CoA. Butanoyl-CoA + Acetate <=> Butanoic acid + Acetyl-CoA (R01179, EC 2.8.3.8). Catalysed by acetate CoA/acetoacetate CoA-transferase alpha subunit: Nham_0868; acetate CoA/acetoacetate CoA-transferase beta subunit: Nham_0867.
* Pyridoxal <=> Pyridoxamine. Pyridoxamine + H2O + Oxygen <=> Pyridoxal + Ammonia + Hydrogen peroxide (R01710, EC 1.4.3.5). Catalysed by pyridoxamine 5'-phosphate oxidase: Nham_0765.
* Pyridoxal <=> Pyridoxine. Pyridoxine + Oxygen <=> Pyridoxal + Hydrogen peroxide (R01711, EC 1.4.3.5). Catalysed by pyridoxamine 5'-phosphate oxidase: Nham_0765.
* (R)-S-Lactoylglutathione <=> (R)-Lactate. (R)-S-Lactoylglutathione + H2O <=> Glutathione + (R)-Lactate (R01736, EC 3.1.2.6). Catalysed by hydroxyacylglutathione hydrolase: Nham_0233, Nham_0466.
* 2-Keto-D-gluconic acid <=> D-Gluconic acid. D-Gluconic acid + FAD <=> 2-Keto-D-gluconic acid + FADH2 (R01741, EC 1.1.99.3). Catalysed by gluconate 2-dehydrogenase alpha chain: Nham_4244; gluconate 2-dehydrogenase gamma chain: Nham_4243.
* O-Acetyl-L-homoserine <=> L-Homoserine. Acetyl-CoA + L-Homoserine <=> CoA + O-Acetyl-L-homoserine (R01776, EC 2.3.1.31). Catalysed by homoserine O-acetyltransferase/O-succinyltransferase: Nham_0676.
* O-Acetyl-L-homoserine <=> L-Homocysteine. O-Acetyl-L-homoserine + Thiosulfate + Thioredoxin + H+ <=> L-Homocysteine + Sulfite + Thioredoxin disulfide + Acetate (R02026). Catalysed by cystathionine gamma-synthase: Nham_0684; O-acetylhomoserine (thiol)-lyase: Nham_2458.
* N-Methylhistamine <=> Methylimidazole acetaldehyde. N-Methylhistamine + H2O + Oxygen <=> Methylimidazole acetaldehyde + Ammonia + Hydrogen peroxide (R04674, EC 1.4.3.4). Catalysed by monoamine oxidase: Nham_0613.
* Nicotinamide-beta-riboside <=> Nicotinamide D-ribonucleotide. Nicotinamide D-ribonucleotide + H2O <=> Nicotinamide-beta-riboside + Orthophosphate (R02323, EC 3.1.3.5). Catalysed by 5'/3'-nucleotidase: Nham_1792.
* Nicotinamide D-ribonucleotide <=> NAD+. NAD+ + H2O <=> AMP + Nicotinamide D-ribonucleotide (R00103, EC 3.6.1.9). Catalysed by nucleoside triphosphate diphosphatase: Nham_1845.
* Nicotinamide D-ribonucleotide <=> NAD+. ATP + Nicotinamide D-ribonucleotide <=> Diphosphate + NAD+ (R00137, EC 2.7.7.18). Catalysed by nicotinate-nucleotide adenylyltransferase: Nham_0521.
* Nicotinamide D-ribonucleotide <=> Nicotinate D-ribonucleotide. Nicotinamide D-ribonucleotide + H2O <=> Nicotinate D-ribonucleotide + Ammonia (R02322, EC 3.5.1.42). Catalysed by nicotinamide-nucleotide amidase: Nham_1833.
* Deoxyuridine <=> dUMP. dUMP + H2O <=> Deoxyuridine + Orthophosphate (R02102, EC 3.1.3.5, 3.1.3.89). Catalysed by 5'/3'-nucleotidase: Nham_1792; 5'-nucleotidase: Nham_4021.
* Deoxyuridine <=> Uracil. Deoxyuridine + Orthophosphate <=> Uracil + 2-Deoxy-D-ribose 1-phosphate (R02484, EC 2.4.2.4). Catalysed by thymidine phosphorylase: Nham_1900.
* (R)-S-Lactoylglutathione <=> Methylglyoxal. (R)-S-Lactoylglutathione <=> Glutathione + Methylglyoxal (R02530, EC 4.4.1.5). Catalysed by lactoylglutathione lyase: Nham_2145.
* beta-D-Fructose 6-phosphate <=> alpha-D-Glucose 6-phosphate. alpha-D-Glucose 6-phosphate <=> beta-D-Fructose 6-phosphate (R02740, EC 5.3.1.9). Catalysed by transaldolase / glucose-6-phosphate isomerase: Nham_3269.
* 3-Oxoacyl-[acyl-carrier protein] <=> (3R)-3-Hydroxyacyl-[acyl-carrier protein]. (3R)-3-Hydroxyacyl-[acyl-carrier protein] + NADP+ <=> 3-Oxoacyl-[acyl-carrier protein] + NADPH + H+ (R02767, EC 1.1.1.100). Catalysed by 3-oxoacyl-[acyl-carrier protein] reductase: Nham_2353.
* (3R)-3-Hydroxyacyl-[acyl-carrier protein] <=> trans-2,3-Dehydroacyl-[acyl-carrier protein]. (3R)-3-Hydroxyacyl-[acyl-carrier protein] <=> trans-2,3-Dehydroacyl-[acyl-carrier protein] + H2O (R10208, EC 4.2.1.59). Catalysed by 3-hydroxyacyl-[acyl-carrier protein] dehydratase / trans-2-decenoyl-[acyl-carrier protein] isomerase: Nham_0042, Nham_2101; 3-hydroxyacyl-[acyl-carrier-protein] dehydratase: Nham_1505, Nham_1704.
* UDP-N-acetylmuramoyl-L-alanine <=> UDP-N-acetylmuramoyl-L-alanyl-D-glutamate. ATP + UDP-N-acetylmuramoyl-L-alanine + D-Glutamate <=> ADP + Orthophosphate + UDP-N-acetylmuramoyl-L-alanyl-D-glutamate (R02783, EC 6.3.2.9). Catalysed by UDP-N-acetylmuramoylalanine--D-glutamate ligase: Nham_1277.
* UDP-N-acetylmuramoyl-L-alanyl-gamma-D-glutamyl-L-lysine <=> UDPMurNAc(oyl-L-Ala-D-gamma-Glu-L-Lys-D-Ala-D-Ala). ATP + UDP-N-acetylmuramoyl-L-alanyl-gamma-D-glutamyl-L-lysine + D-Alanyl-D-alanine <=> ADP + Orthophosphate + UDPMurNAc(oyl-L-Ala-D-gamma-Glu-L-Lys-D-Ala-D-Ala) (R04573, EC 6.3.2.10). Catalysed by UDP-N-acetylmuramoyl-tripeptide--D-alanyl-D-alanine ligase: Nham_1275.
* UDPMurNAc(oyl-L-Ala-D-gamma-Glu-L-Lys-D-Ala-D-Ala) <=> MurAc(oyl-L-Ala-D-gamma-Glu-L-Lys-D-Ala-D-Ala)-diphospho-undecaprenol. UDPMurNAc(oyl-L-Ala-D-gamma-Glu-L-Lys-D-Ala-D-Ala) + di-trans,poly-cis-Undecaprenyl phosphate <=> UMP + MurAc(oyl-L-Ala-D-gamma-Glu-L-Lys-D-Ala-D-Ala)-diphospho-undecaprenol (R05629, EC 2.7.8.13). Catalysed by phospho-N-acetylmuramoyl-pentapeptide-transferase: Nham_1276.
* MurAc(oyl-L-Ala-D-gamma-Glu-L-Lys-D-Ala-D-Ala)-diphospho-undecaprenol <=> Undecaprenyl-diphospho-N-acetylmuramoyl-(N-acetylglucosamine)-L-alanyl-gamma-D-glutamyl-L-lysyl-D-alanyl-D-alanine. MurAc(oyl-L-Ala-D-gamma-Glu-L-Lys-D-Ala-D-Ala)-diphospho-undecaprenol + UDP-N-acetyl-alpha-D-glucosamine <=> Undecaprenyl-diphospho-N-acetylmuramoyl-(N-acetylglucosamine)-L-alanyl-gamma-D-glutamyl-L-lysyl-D-alanyl-D-alanine + UDP (R05662, EC 2.4.1.227). Catalysed by UDP-N-acetylglucosamine--N-acetylmuramyl-(pentapeptide) pyrophosphoryl-undecaprenol N-acetylglucosamine transferase: Nham_1279.
* XTP <=> Xanthosine 5'-phosphate. XTP + H2O <=> Xanthosine 5'-phosphate + Diphosphate (R02720, EC 3.6.1.66). Catalysed by XTP/dITP diphosphohydrolase: Nham_0150.
* 5-Hydroxyindoleacetaldehyde <=> Serotonin. Serotonin + H2O + Oxygen <=> 5-Hydroxyindoleacetaldehyde + Ammonia + Hydrogen peroxide (R02908, EC 1.4.3.4). Catalysed by monoamine oxidase: Nham_0613.
* Pantetheine <=> Pantetheine 4'-phosphate. ATP + Pantetheine <=> ADP + Pantetheine 4'-phosphate (R02971, EC 2.7.1.33). Catalysed by type I pantothenate kinase: Nham_0128.
* UDP-N-acetylmuramoyl-L-alanine <=> UDP-N-acetylmuramate. ATP + UDP-N-acetylmuramate + L-Alanine <=> ADP + Orthophosphate + UDP-N-acetylmuramoyl-L-alanine (R03193, EC 6.3.2.8). Catalysed by UDP-N-acetylmuramate--alanine ligase: Nham_1280.
* O-Acetyl-L-homoserine <=> L-Cystathionine. O-Acetyl-L-homoserine + L-Cysteine <=> L-Cystathionine + Acetate (R03217, EC 2.5.1.48). Catalysed by cystathionine gamma-synthase: Nham_0684.
* 2',3'-Cyclic AMP <=> 3'-AMP. 2',3'-Cyclic AMP + H2O <=> 3'-AMP (R03537, EC 3.1.4.16). Catalysed by 2',3'-cyclic-nucleotide 2'-phosphodiesterase: Nham_3527.
* 3'-AMP <=> Adenosine. 3'-AMP + H2O <=> Adenosine + Orthophosphate (R01562, EC 3.1.3.6). Catalysed by 5'/3'-nucleotidase: Nham_1792.
* 2',3'-Cyclic UMP <=> 3'-UMP. 2',3'-Cyclic UMP + H2O <=> 3'-UMP (R03538, EC 3.1.4.16). Catalysed by 2',3'-cyclic-nucleotide 2'-phosphodiesterase: Nham_3527.
* 3'-UMP <=> Uridine. 3'-UMP + H2O <=> Uridine + Orthophosphate (R01877, EC 3.1.3.6). Catalysed by 5'/3'-nucleotidase: Nham_1792.
* Cyanate <=> Carbamate. Cyanate + H+ + HCO3- <=> CO2 + Carbamate (R03546, EC 4.2.1.104). Catalysed by cyanate lyase: Nham_1631.
* Carbamate <=> Carbamoyl phosphate. ATP + Carbamate <=> ADP + Carbamoyl phosphate (R01395, EC 6.3.5.5). Catalysed by carbamoyl-phosphate synthase large subunit: Nham_2875; carbamoyl-phosphate synthase small subunit: Nham_2871.
* L-Selenocysteine <=> L-Alanine + Hydrogen selenide. L-Selenocysteine + Reduced acceptor <=> Hydrogen selenide + L-Alanine + Acceptor (R03599, EC 4.4.1.16). Catalysed by cysteine desulfurase / selenocysteine lyase: Nham_2325.
* Glutaminyl-tRNA <=> L-Glutamine. ATP + L-Glutamine + tRNA(Gln) <=> AMP + Diphosphate + Glutaminyl-tRNA (R03652, EC 6.1.1.18). Catalysed by glutaminyl-tRNA synthetase: Nham_1710.
* 5,6-Dihydroxyindole <=> Indole-5,6-quinone. 2 5,6-Dihydroxyindole + Oxygen <=> 2 Indole-5,6-quinone + 2 H2O (R04884, EC 1.14.18.1). Catalysed by tyrosinase: Nham_1018, Nham_2941.
* Aminoacetone <=> Methylglyoxal. Aminoacetone + H2O + Oxygen <=> Methylglyoxal + Ammonia + Hydrogen peroxide (R02529, EC 1.4.3.4). Catalysed by monoamine oxidase: Nham_0613.
* Glutaminyl-tRNA <=> L-Glutamyl-tRNA(Gln). Glutaminyl-tRNA + L-Glutamate + Orthophosphate + ADP <=> L-Glutamyl-tRNA(Gln) + L-Glutamine + ATP + H2O (R03905, EC 6.3.5.7). Catalysed by aspartyl-tRNA(Asn)/glutamyl-tRNA(Gln) amidotransferase subunit A: Nham_2275, Nham_2690; aspartyl-tRNA(Asn)/glutamyl-tRNA(Gln) amidotransferase subunit B: Nham_2271; aspartyl-tRNA(Asn)/glutamyl-tRNA(Gln) amidotransferase subunit C: Nham_2277.
* 2',3'-Cyclic CMP <=> 3'-CMP. 2',3'-Cyclic CMP + H2O <=> 3'-CMP (R03929, EC 3.1.4.16). Catalysed by 2',3'-cyclic-nucleotide 2'-phosphodiesterase: Nham_3527.
* 3'-CMP <=> Cytidine. 3'-CMP + H2O <=> Cytidine + Orthophosphate (R02370, EC 3.1.3.6). Catalysed by 5'/3'-nucleotidase: Nham_1792.
* 3-Hydroxyisovaleryl-CoA <=> 3-Methylcrotonyl-CoA. 3-Hydroxyisovaleryl-CoA <=> 3-Methylcrotonyl-CoA + H2O (R04137, EC 4.2.1.17). Catalysed by enoyl-CoA hydratase: Nham_2662; 3-hydroxyacyl-CoA dehydrogenase / enoyl-CoA hydratase / 3-hydroxybutyryl-CoA epimerase: Nham_1087.
* (2S,3S)-3-Hydroxy-2-methylbutanoyl-CoA <=> 2-Methylacetoacetyl-CoA. (2S,3S)-3-Hydroxy-2-methylbutanoyl-CoA + NAD+ <=> 2-Methylacetoacetyl-CoA + NADH + H+ (R04203, EC 1.1.1.35). Catalysed by 3-hydroxyacyl-CoA dehydrogenase / enoyl-CoA hydratase / 3-hydroxybutyryl-CoA epimerase: Nham_1087.
* (2S,3S)-3-Hydroxy-2-methylbutanoyl-CoA <=> 2-Methylbut-2-enoyl-CoA. (2S,3S)-3-Hydroxy-2-methylbutanoyl-CoA <=> 2-Methylbut-2-enoyl-CoA + H2O (R04204, EC 4.2.1.17). Catalysed by enoyl-CoA hydratase: Nham_2662; 3-hydroxyacyl-CoA dehydrogenase / enoyl-CoA hydratase / 3-hydroxybutyryl-CoA epimerase: Nham_1087.
* 3-(3-Hydroxyphenyl)propanoic acid <=> 3-(2,3-Dihydroxyphenyl)propanoate. 3-(3-Hydroxyphenyl)propanoic acid + Oxygen + NADH + H+ <=> 3-(2,3-Dihydroxyphenyl)propanoate + H2O + NAD+ (R06786, EC 1.14.13.127). Catalysed by 3-(3-hydroxy-phenyl)propionate hydroxylase: Nham_0924.
* Phenylpropanoate <=> cis-3-(Carboxy-ethyl)-3,5-cyclo-hexadiene-1,2-diol. Phenylpropanoate + Oxygen + NADH + H+ <=> cis-3-(Carboxy-ethyl)-3,5-cyclo-hexadiene-1,2-diol + NAD+ (R06782, EC 1.14.12.19). Catalysed by 3-phenylpropionate/trans-cinnamate dioxygenase ferredoxin reductase component: Nham_0940, Nham_2703.
* 5-Hydroxykynurenamine <=> 4,6-Dihydroxyquinoline. 5-Hydroxykynurenamine + H2O + Oxygen <=> 4,6-Dihydroxyquinoline + Ammonia + Hydrogen peroxide + H2O (R04908, EC 1.4.3.4). Catalysed by monoamine oxidase: Nham_0613.
* 5-Hydroxykynurenamine <=> 5-Hydroxykynurenine. 5-Hydroxykynurenamine + CO2 <=> 5-Hydroxykynurenine (R04909, EC 4.1.1.28). Catalysed by aromatic-L-amino-acid/L-tryptophan decarboxylase: Nham_1334.
* L-Selenocysteine <=> L-Selenocystathionine. O-Phosphorylhomoserine + L-Selenocysteine <=> L-Selenocystathionine + Orthophosphate (R04944, EC 2.5.1.48). Catalysed by cystathionine gamma-synthase: Nham_0684.
* L-Selenocystathionine <=> Selenohomocysteine. L-Selenocystathionine + H2O <=> Selenohomocysteine + Ammonia + Pyruvate (R04941, EC 4.4.1.13). Catalysed by cysteine-S-conjugate beta-lyase: Nham_2072.
* Selenohomocysteine <=> L-Selenomethionine. Selenohomocysteine + 5-Methyltetrahydropteroyltri-L-glutamate <=> L-Selenomethionine + Tetrahydropteroyltri-L-glutamate (R09365, EC 2.1.1.13, 2.1.1.14). Catalysed by 5-methyltetrahydrofolate--homocysteine methyltransferase: Nham_0363; 5-methyltetrahydropteroyltriglutamate--homocysteine methyltransferase: Nham_3661.
* L-Selenomethionine <=> Methaneselenol. L-Selenomethionine + H2O <=> Methaneselenol + Ammonia + 2-Oxobutanoate (R04770, EC 4.4.1.11). Catalysed by methionine-gamma-lyase: Nham_1875.
* L-Selenomethionine <=> Selenomethionyl-tRNA(Met). ATP + L-Selenomethionine + tRNA(Met) <=> AMP + Diphosphate + Selenomethionyl-tRNA(Met) (R04773, EC 6.1.1.10). Catalysed by methionyl-tRNA synthetase: Nham_2008.
* L-Selenocysteine <=> L-Selenocystathionine. O-Succinyl-L-homoserine + L-Selenocysteine <=> L-Selenocystathionine + Succinate (R04946, EC 2.5.1.48). Catalysed by cystathionine gamma-synthase: Nham_0684.
* 2',3'-Cyclic GMP <=> Guanosine 3'-phosphate. 2',3'-Cyclic GMP + H2O <=> Guanosine 3'-phosphate (R05135, EC 3.1.4.16). Catalysed by 2',3'-cyclic-nucleotide 2'-phosphodiesterase: Nham_3527.
* Guanosine 3'-phosphate <=> Guanosine. Guanosine 3'-phosphate + H2O <=> Guanosine + Orthophosphate (R02148, EC 3.1.3.6). Catalysed by 5'/3'-nucleotidase: Nham_1792.
* trans-3-Chloroallyl aldehyde <=> trans-3-Chloro-2-propene-1-ol. trans-3-Chloro-2-propene-1-ol + NAD+ <=> trans-3-Chloroallyl aldehyde + NADH + H+ (R05233, EC 1.1.1.1). Catalysed by S-(hydroxymethyl)glutathione dehydrogenase / alcohol dehydrogenase: Nham_2168; alcohol dehydrogenase, propanol-preferring: Nham_1916, Nham_2346.
* cis-3-Chloroallyl aldehyde <=> cis-3-Chloro-2-propene-1-ol. cis-3-Chloro-2-propene-1-ol + NAD+ <=> cis-3-Chloroallyl aldehyde + NADH + H+ (R05234, EC 1.1.1.1). Catalysed by S-(hydroxymethyl)glutathione dehydrogenase / alcohol dehydrogenase: Nham_2168; alcohol dehydrogenase, propanol-preferring: Nham_1916, Nham_2346.
* 4-Chlorocatechol <=> 5-Chloro-2-hydroxymuconic semialdehyde. 4-Chlorocatechol + Oxygen <=> 5-Chloro-2-hydroxymuconic semialdehyde (R05406, EC 1.13.11.2). Catalysed by catechol 2,3-dioxygenase: Nham_3678.
* Propan-2-ol <=> Acetone. Propan-2-ol + NAD+ <=> Acetone + NADH + H+ (R10703, EC 1.1.1.-). Catalysed by alcohol dehydrogenase: Nham_1928.
* (S)-2-Aminobutanoate <=> 2-Oxobutanoate. (S)-2-Aminobutanoate + 2-Oxoglutarate <=> 2-Oxobutanoate + L-Glutamate (R10991, EC 2.6.1.42). Catalysed by branched-chain amino acid aminotransferase: Nham_3139.
* (S)-2-Aminobutanoate <=> gamma-L-Glutamyl-L-2-aminobutyrate. ATP + L-Glutamate + (S)-2-Aminobutanoate <=> ADP + Orthophosphate + gamma-L-Glutamyl-L-2-aminobutyrate (R10993, EC 6.3.2.2). Catalysed by glutamate---cysteine ligase: Nham_0250.
* gamma-L-Glutamyl-L-2-aminobutyrate <=> Ophthalmate. ATP + gamma-L-Glutamyl-L-2-aminobutyrate + Glycine <=> ADP + Orthophosphate + Ophthalmate (R10994, EC 6.3.2.3). Catalysed by glutathione synthase: Nham_0145.
* H. pylori KDO2-lipid IVA <=> Stearoyl-KDO2-lipid IVA. Octadecanoyl-[acyl-carrier protein] + H. pylori KDO2-lipid IVA <=> Stearoyl-KDO2-lipid IVA + Acyl-carrier protein (R12193, EC 2.3.1.-). Catalysed by Kdo2-lipid IVA lauroyltransferase/acyltransferase: Nham_1502.
* Acyl-[acyl-carrier protein] <=> Acyl phosphate. Acyl-[acyl-carrier protein] + Orthophosphate <=> Acyl phosphate + Acyl-carrier protein (R12240, EC 2.3.1.274). Catalysed by phosphate acyltransferase: Nham_1585.
* Acyl-[acyl-carrier protein] + Malonyl-[acyl-carrier protein] <=> 3-Oxoacyl-[acyl-carrier protein] + CO2 + Acyl-carrier protein (R02768, EC 2.3.1.179, 2.3.1.41). Catalysed by 3-oxoacyl-[acyl-carrier-protein] synthase I: Nham_0041; 3-oxoacyl-[acyl-carrier-protein] synthase II: Nham_1503, Nham_1504, Nham_2351.

## Other genes on the map
* Nham_3240: cytochrome c1 [K00410]
* Nham_2113: Ubiquinol-cytochrome c reductase, iron-sulfur subunit [K00411; EC 7.1.1.8]
* Nham_3241: Ubiquinol-cytochrome c reductase, iron-sulfur subunit [K00411; EC 7.1.1.8]
* Nham_0269: ATP synthase F0 subcomplex A subunit [K02108]
* Nham_0266: H+-transporting two-sector ATPase, B/B' subunit [K02109]
* Nham_0267: H+-transporting two-sector ATPase, B/B' subunit [K02109]
* Nham_0268: ATP synthase F0 subcomplex C subunit [K02110]
* Nham_0532: ATP synthase F1 subcomplex alpha subunit [K02111; EC 7.1.2.2, 7.2.2.1]
* Nham_0529: ATP synthase F1 subcomplex beta subunit [K02112; EC 7.1.2.2, 7.2.2.1]
* Nham_0533: ATP synthase F1 subcomplex delta subunit [K02113]
* Nham_0528: ATP synthase F1 subcomplex epsilon subunit [K02114]
* Nham_0892: ATP synthase F1 subcomplex epsilon subunit [K02114]
* Nham_0531: ATP synthase F1 subcomplex gamma subunit [K02115]
* Nham_0259: cytochrome c oxidase assembly protein CtaG/Cox11 [K02258]
* Nham_0651: cytochrome c oxidase assembly protein CtaG/Cox11 [K02258]
* Nham_3459: cytochrome c oxidase assembly protein CtaG/Cox11 [K02258]
* Nham_0256: Cytochrome-c oxidase [K02274; EC 7.1.1.9]
* Nham_2711: cytochrome c oxidase, subunit I [K02274; EC 7.1.1.9]
* Nham_3462: Cytochrome-c oxidase [K02274; EC 7.1.1.9]
* Nham_3643: Cytochrome-c oxidase [K02274; EC 7.1.1.9]
* Nham_4179: cytochrome c oxidase, subunit I [K02274; EC 7.1.1.9]
* Nham_0255: Cytochrome-c oxidase [K02275; EC 7.1.1.9]
* Nham_2712: cytochrome c oxidase, subunit II [K02275; EC 7.1.1.9]
* Nham_3463: Cytochrome-c oxidase [K02275; EC 7.1.1.9]
* Nham_4180: cytochrome c oxidase, subunit II [K02275; EC 7.1.1.9]
* Nham_0260: cytochrome c oxidase, subunit III [K02276; EC 7.1.1.9]
* Nham_3458: cytochrome c oxidase, subunit III [K02276; EC 7.1.1.9]
* Nham_4178: cytochrome c oxidase, subunit III [K02276; EC 7.1.1.9]
* Nham_4177: Caa(3)-type oxidase, subunit IV [K02277; EC 7.1.1.9]
* Nham_3453: cytochrome bo3 quinol oxidase subunit 3 [K02299]
* Nham_3454: cytochrome bo3 quinol oxidase subunit 4 [K02300]
* Nham_1294: Lipopolysaccharide heptosyltransferase I [K02841; EC 2.4.99.23]
* Nham_1297: Lipopolysaccharide heptosyltransferase II [K02843; EC 2.4.99.24]
* Nham_2801: O-antigen polymerase [K02847; EC 2.4.99.26]
* Nham_1273: Peptidoglycan glycosyltransferase [K03587; EC 3.4.16.4]
* Nham_0624: Monofunctional biosynthetic peptidoglycan transglycosylase [K03814; EC 2.4.99.28]
* Nham_1581: FAD-dependent pyridine nucleotide-disulfide oxidoreductase [K03885; EC 1.6.5.9]
* Nham_0227: Penicillin-binding protein 1A [K05366; EC 2.4.99.28, 3.4.16.4]
* Nham_1403: Penicillin-binding protein 1A [K05366; EC 2.4.99.28, 3.4.16.4]
* Nham_1824: Penicillin-binding protein 1A [K05366; EC 2.4.99.28, 3.4.16.4]
* Nham_2077: Penicillin-binding protein 1C [K05367; EC 2.4.99.28]
* Nham_2011: Serine-type D-Ala-D-Ala carboxypeptidase [K07258; EC 3.4.16.4]
* Nham_0377: cytochrome c, class I [K08738]
* Nham_1443: cytochrome c, class I [K08738]
* Nham_3205: cytochrome c, class I [K08738]
* Nham_3474: cytochrome c, class I [K08738]
* Nham_4360: cytochrome c, class I [K08738]
* Nham_0990: cytochrome c, class I [K16255]

## Modules complete in this genome
* Valine/isoleucine biosynthesis, pyruvate => valine / 2-oxobutanoate => isoleucine (M00019)
* Serine biosynthesis, glycerate-3P => serine (M00020)
* Cysteine biosynthesis, serine => cysteine (M00021)
* Shikimate pathway, phosphoenolpyruvate + erythrose-4P => chorismate (M00022)
* Tryptophan biosynthesis, chorismate => tryptophan (M00023)
* Histidine biosynthesis, PRPP => histidine (M00026)
* Ornithine biosynthesis, glutamate => ornithine (M00028)
* De novo purine biosynthesis, PRPP + glutamine => IMP (M00048)
* Adenine ribonucleotide biosynthesis, IMP => ADP,ATP (M00049)
* Guanine ribonucleotide biosynthesis, IMP => GDP,GTP (M00050)
* Pyrimidine ribonucleotide biosynthesis, UMP => UDP/UTP,CDP/CTP (M00052)
* Polyamine biosynthesis, arginine => ornithine => putrescine (M00134)
* Deoxyribonucleotide biosynthesis, ADP/GDP/CDP/UDP => dATP/dGTP/dCTP/dUTP (M00053)
* beta-Oxidation, acyl-CoA synthesis (M00086)
* ADP-LDmanHep biosynthesis, sedoheptulose-7P => ADP-LDmanHep (M00064)
* NADH:quinone oxidoreductase, prokaryotes (M00144)
* Succinate dehydrogenase, prokaryotes (M00149)
* Citrate cycle, first carbon oxidation, oxaloacetate => 2-oxoglutarate (M00010)
* Citrate cycle, second carbon oxidation, 2-oxoglutarate => oxaloacetate (M00011)
* Glyoxylate cycle (M00012)
* Glycolysis, core module involving three-carbon compounds (M00002)
* Gluconeogenesis, oxaloacetate => fructose-6P (M00003)
* Pentose phosphate pathway (Pentose phosphate cycle) (M00004)
* PRPP biosynthesis, ribose-5P => PRPP (M00005)
* Pentose phosphate pathway, oxidative phase, glucose-6P => ribulose-5P (M00006)
* Glycolysis (Embden-Meyerhof pathway), glucose => pyruvate (M00001)
* NAD biosynthesis, aspartate => quinolinate => NAD (M00115)
* Glutathione biosynthesis, glutamate => glutathione (M00118)
* Pentose phosphate pathway, non-oxidative phase, fructose-6P => ribose-5P (M00007)
* Citrate cycle (TCA cycle, Krebs cycle) (M00009)
* Proline biosynthesis, glutamate => proline (M00015)
* Lysine biosynthesis, succinyl-DAP pathway, aspartate => lysine (M00016)
* Methionine biosynthesis, aspartate => homoserine => methionine (M00017)
* Threonine biosynthesis, aspartate => homoserine => threonine (M00018)
* Coenzyme A biosynthesis, pantothenate => CoA (M00120)
* Biotin biosynthesis, pimeloyl-ACP/CoA => biotin (M00123)
* Propanoyl-CoA metabolism, propanoyl-CoA => succinyl-CoA (M00741)
* Assimilatory sulfate reduction, sulfate => H2S (M00176)
* Cytochrome bc1 complex respiratory unit (M00151)
* Cytochrome c oxidase, prokaryotes (M00155)
* UDP-Glc biosynthesis, Glc => UDP-Glc (M00549)
* Glycine cleavage system (M00621)
* Sulfur oxidation, SOX system, thiosulfate => sulfate (M00595)
* Isoleucine biosynthesis, threonine => 2-oxobutanoate => isoleucine (M00570)
* F-type ATPase, prokaryotes and chloroplasts (M00157)
* Phosphate acetyltransferase-acetate kinase pathway, acetyl-CoA => acetate (M00579)
* Leucine biosynthesis, 2-oxoisovalerate => 2-oxoisocaproate (M00432)
* Fatty acid biosynthesis, initiation (M00082)
* Fatty acid biosynthesis, elongation (M00083)
* CAM (Crassulacean acid metabolism), dark (M00168)
* Pyruvate oxidation, pyruvate => acetyl-CoA (M00307)
* beta-Oxidation (M00087)
* Phosphatidylcholine (PC) biosynthesis, PE => PC (M00091)
* Phosphatidylethanolamine (PE) biosynthesis, PA => PS => PE (M00093)
* Reductive pentose phosphate cycle (Calvin cycle) (M00165)
* CAM (Crassulacean acid metabolism), light (M00169)
* Arginine biosynthesis, ornithine => arginine (M00844)
* dTDP-L-Rha biosynthesis, Glc-1P => dTDP-L-Rha (M00793)
* Lipoic acid biosynthesis, plants and bacteria, octanoyl-ACP => dihydrolipoyl-E2/H (M00881)
* Molybdenum cofactor biosynthesis, GTP => molybdenum cofactor (M00880)
* Pyrimidine deoxyribonucleotide biosynthesis, UDP => dTTP (M00938)
* Proline degradation, proline => glutamate (M00970)
* Guanine ribonucleotide degradation, GMP => Urate (M00959)
* UDP-GlcNAc biosynthesis, prokaryotes, Fru-6P => UDP-GlcNAc (M00909)
* Adenine ribonucleotide degradation, AMP => Urate (M00958)
* UDP-MurNAc biosynthesis, Fru-6P => UDP-MurNAc (M00995)
* PreQ1 biosynthesis, GTP => 7-Aminomethyl-7-deazaguanine (M00988)
* UDP-GlcA/GalA biosynthesis, UDP-Glc => UDP-GlcA => UDP-GalA (M00999)
* GDP-D-Rha4N biosynthesis, Fru-6P => GDP-D-Rha4N (M01006)
* UDP-ManNAcA biosynthesis, UDP-GlcNAc => UDP-ManNAcA (M01014)
* GDP-Man biosynthesis, Fru-6P => GDP-Man (M01000)
* GDP-D-Rha biosynthesis, GDP-Man => GDP-D-Rha (M01018)

## Related pathways
* Glycolysis / Gluconeogenesis; Citrate cycle (TCA cycle); Pentose phosphate pathway; Pentose and glucuronate interconversions; Fructose and mannose metabolism; Galactose metabolism; Ascorbate and aldarate metabolism; Fatty acid biosynthesis; Fatty acid degradation; Ubiquinone and other terpenoid-quinone biosynthesis; Oxidative phosphorylation; Arginine biosynthesis; Purine metabolism; Pyrimidine metabolism; Alanine, aspartate and glutamate metabolism; Glycine, serine and threonine metabolism; Monobactam biosynthesis; Cysteine and methionine metabolism; Valine, leucine and isoleucine degradation; Valine, leucine and isoleucine biosynthesis; Lysine biosynthesis; Lysine degradation; Arginine and proline metabolism; Carbapenem biosynthesis; Histidine metabolism; Tyrosine metabolism; Phenylalanine metabolism; Benzoate degradation; Tryptophan metabolism; Phenylalanine, tyrosine and tryptophan biosynthesis; Novobiocin biosynthesis; beta-Alanine metabolism; Taurine and hypotaurine metabolism; Selenocompound metabolism; Cyanoamino acid metabolism; D-Amino acid metabolism; Glutathione metabolism; Starch and sucrose metabolism; Amino sugar and nucleotide sugar metabolism; Streptomycin biosynthesis; Polyketide sugar unit biosynthesis; Acarbose and validamycin biosynthesis; Lipopolysaccharide biosynthesis; O-Antigen nucleotide sugar biosynthesis; Exopolysaccharide biosynthesis; Peptidoglycan biosynthesis; Teichoic acid biosynthesis; Glycerolipid metabolism; Inositol phosphate metabolism; Glycerophospholipid metabolism; Pyruvate metabolism; Xylene degradation; Chloroalkane and chloroalkene degradation; Naphthalene degradation; Aminobenzoate degradation; Glyoxylate and dicarboxylate metabolism; Nitrotoluene degradation; Propanoate metabolism; Styrene degradation; Butanoate metabolism; C5-Branched dibasic acid metabolism; One carbon pool by folate; Methane metabolism; Carbon fixation by Calvin cycle; Other carbon fixation pathways; Thiamine metabolism; Riboflavin metabolism; Vitamin B6 metabolism; Nicotinate and nicotinamide metabolism; Pantothenate and CoA biosynthesis; Biotin metabolism; Lipoic acid metabolism; Folate biosynthesis; Porphyrin metabolism; Terpenoid backbone biosynthesis; Carotenoid biosynthesis; Pinene, camphor and geraniol degradation; Sesquiterpenoid and triterpenoid biosynthesis; Nitrogen metabolism; Sulfur metabolism; Caprolactam degradation; Biosynthesis of various plant secondary metabolites; Biosynthesis of unsaturated fatty acids
